SRR9219846.asm1 (Gibbons-Lab/2021_microbiome_course_data): Glycine, serine and threonine metabolism
Organism: an organism or community that the file does not name
7 reactions and 15 genes.
The model file names no subsystems; reactions are grouped by the subsystem or pathway that their identifiers have in BiGG, VMH, KEGG or MetaCyc, so a group may be only a fragment of its pathway.

reaction | equation | compartment | EC | gene rule | PMID
CHOLD3 | Choline + NADP+ -> Betaine aldehyde + H+ + NADPH | cytosol | - | k141_113_2 or k141_244_11 | -
Betaine-aldehyde dehydrogenase | Betaine aldehyde + H2O + NAD+ -> Glycine betaine + 2 H+ + NADH | cytosol | 1.2.1.8 | k141_133_54 or k141_255_51 or k141_34_36 or k141_4_33 | -
DABAAT | L-2,4-Diaminobutanoate + 2-Oxoglutarate + H+ -> L-Aspartate 4-semialdehyde + L-Glutamate | cytosol | 2.6.1.76 | k141_98_6 | -
Glycine-cleavage complex | Glycine + H+ + Lipoylprotein S2X -> S Aminomethyldihydrolipoylprotein CH6NS2X + CO2 | cytosol | 1.4.4.2 | k141_146_23 or (k141_146_21 and k141_146_23) or (k141_146_22 and k141_146_23) or (k141_146_22 and k141_146_23 and k141_250_21) | -
2-Oxobutanoate dehydrogenase, cytosolic | 2-Oxobutanoate + CoA + NAD+ -> CO2 + NADH + Propanoyl-CoA | cytosol | - | (k141_232_3 and k141_250_22) or (k141_250_21 and k141_250_22) | -
Serine racemase | L-Serine <-> D-Serine | cytosol | 5.1.1.10, 5.1.1.18 | k141_68_20 | -
L-serine ammonia-lyase | L-Serine -> H+ + Ammonia + Pyruvate | cytosol | 4.3.1.15, 4.3.1.17, 4.3.1.19 | k141_99_8 | -